Cardiolipin Biosynthesis CL(i-12:0/i-15:0/i-13:0/i-19:0) (SMP0052171, PW053079)

Organism: Homo sapiens
Category: Disease

Description:
Cardiolipin (CL) is an important component of the inner mitochondrial membrane where it constitutes about 20% of the total lipid composition. It is essential for the optimal function of numerous enzymes that are involved in mitochondrial energy metabolism. (Wikipedia) Cardiolipin biosynthesis occurs mainly in the mitochondria, but there also exists an alternative synthesis route for CDP-diacylglycerol that takes place in the endoplasmic reticulum. This second route may supplement this pathway. All membrane-localized enzymes are coloured dark green in the image. First, dihydroxyacetone phosphate (or glycerone phosphate) from glycolysis is used by the cytosolic enzyme glycerol-3-phosphate dehydrogenase [NAD(+)] to synthesize sn-glycerol 3-phosphate. Second, the mitochondrial outer membrane enzyme glycerol-3-phosphate acyltransferase esterifies an acyl-group to the sn-1 position of sn-glycerol 3-phosphate to form 1-acyl-sn-glycerol 3-phosphate (lysophosphatidic acid or LPA). Third, the enzyme 1-acyl-sn-glycerol-3-phosphate acyltransferase converts LPA into phosphatidic acid (PA or 1,2-diacyl-sn-glycerol 3-phosphate) by esterifying an acyl-group to the sn-2 position of the glycerol backbone. PA is then transferred to the inner mitochondrial membrane to continue cardiolipin synthesis. Fourth, magnesium-dependent phosphatidate cytidylyltransferase catalyzes the conversion of PA into CDP-diacylglycerol. Fifth, CDP-diacylglycerol--glycerol-3-phosphate 3-phosphatidyltransferase synthesizes phosphatidylglycerophosphate (PGP). Sixth, phosphatidylglycerophosphatase and protein-tyrosine phosphatase dephosphorylates PGP to form phosphatidylglycerol (PG). Last, cardiolipin synthase catalyzes the synthesis of cardiolipin by transferring a phosphatidyl group from a second CDP-diacylglycerol to PG. It requires a divalent metal cation cofactor. Newly synthesized cardiolipins undergo remodeling, a process carried out by the enzyme tafazzin. A mutated tafazzin gene disrupts this post-synthetic remodeling and causes Barth syndrome (BTHS), an X-linked human disease (PMID: 16973164). BTHS patients seem to lack acyl specificity and consequently, many potential cardiolipin species can exist (PMID: 16226238).

Steps:
1. NADH + Dihydroxyacetone phosphate + Hydrogen Ion => NAD + Glycerol 3-phosphate; catalyst: Glycerol-3-phosphate dehydrogenase [NAD(+)], cytoplasmic (GPD1)
2. Isododecanoyl-CoA + Glycerol 3-phosphate => Coenzyme A + LPA(i-12:0/0:0); catalyst: Glycerol-3-phosphate acyltransferase 1, mitochondrial (GPAM)
3. LPA(i-12:0/0:0) + Isopentadecanoyl-CoA => Coenzyme A + PA(i-12:0/i-15:0); catalyst: 1-acyl-sn-glycerol-3-phosphate acyltransferase epsilon (AGPAT5)
4. Cytidine triphosphate + PA(i-12:0/i-15:0) => Pyrophosphate + CDP-DG(i-12:0/i-15:0); catalyst: Phosphatidate cytidylyltransferase 2 (CDS2); EC 2.7.7.41
5. Glycerol 3-phosphate + CDP-DG(i-12:0/i-15:0) => PGP(i-12:0/i-15:0) + Cytidine monophosphate; catalyst: CDP-diacylglycerol--glycerol-3-phosphate 3-phosphatidyltransferase, mitochondrial (PGS1); EC 2.7.8.5
6. PGP(i-12:0/i-15:0) + Water => PG(i-12:0/i-15:0) + Phosphate; catalyst: Phosphatidylglycerophosphatase and protein-tyrosine phosphatase 1 (PTPMT1)
7. PG(i-12:0/i-15:0) + CDP-DG(i-13:0/i-19:0) => Cytidine monophosphate + CL(i-12:0/i-15:0/i-13:0/i-19:0); catalyst: Cardiolipin synthase (CRLS1)

Linked pathways:
Glycolysis via Dihydroxyacetone phosphate

Proteins:
Phosphatidate cytidylyltransferase 2 (CDS2, O95674); Cardiolipin synthase (CRLS1, Q9UJA2); CDP-diacylglycerol--glycerol-3-phosphate 3-phosphatidyltransferase, mitochondrial (PGS1, Q32NB8); Glycerol-3-phosphate acyltransferase 1, mitochondrial (GPAM, Q9HCL2); Glycerol-3-phosphate dehydrogenase [NAD(+)], cytoplasmic (GPD1, P21695); Phosphatidylglycerophosphatase and protein-tyrosine phosphatase 1 (PTPMT1, Q8WUK0); 1-acyl-sn-glycerol-3-phosphate acyltransferase epsilon (AGPAT5, Q9NUQ2)

Metabolites:
CDP-DG(i-12:0/i-15:0); CDP-DG(i-13:0/i-19:0); CL(i-12:0/i-15:0/i-13:0/i-19:0); Coenzyme A; Cytidine monophosphate; Cytidine triphosphate; Dihydroxyacetone phosphate; Glycerol 3-phosphate; Hydrogen Ion; Isododecanoyl-CoA; Isopentadecanoyl-CoA; LPA(i-12:0/0:0); NAD; NADH; PA(i-12:0/i-15:0); PG(i-12:0/i-15:0); PGP(i-12:0/i-15:0); Phosphate; Pyrophosphate; Water

References:
PMID 16678169, PMID 21173190, PMID 22409430, PMID 18238778, PMID 16460752, PMID 24549054, PMID 7772607, PMID 14702039, PMID 17974005